Path2Models BMID000000141205: Phenylalanine metabolism
Organism: Sulfolobus islandicus (strain L.S.2.15 / Lassen #1)
12 reactions and 23 genes.
The model assigns no subsystems; reactions are grouped by the KEGG pathway of their KEGG reaction, so a group may be only a fragment of its pathway. Arrows are two-way because the pipeline did not curate directions.

reaction | equation | compartment | EC | gene rule | PMID
MNXR4073_i: Phenylacetate:CoA ligase | diphosphate(3-) + AMP + phenylacetyl-CoA(4-) ⇌ CoA + ATP + phenylacetate | intracellular | 6.2.1.-, 6.2.1.30 | LS215_RS14195 or MetaCyc_GHOW_1170_MONOMER or MetaCyc_GHOW_2954_MONOMER | -
MNXR706_i: 2-phenylacetamide amidohydrolase | H(+) + H2O + 2-phenylacetamide ⇌ H(+) + NH4(+) + phenylacetate | intracellular | 3.5.1.4 | LS215_RS01850 | -
MNXR4149_i: Phenethylamine:oxygen oxidoreductase (deaminating) | H2O + dioxygen + phenylethylamine ⇌ NH4(+) + hydrogen peroxide + phenylacetaldehyde | intracellular | 1.4.3.21, 1.4.3.22, 1.4.3.4, 1.4.3.6 | LS215_RS14235 or MetaCyc_GHOW_2963_MONOMER | -
MNXR7121_i: L-phenylalanine:NAD+ oxidoreductase (deaminating) | H2O + NAD(+) + L-phenylalanine ⇌ H(+) + NADH(2-) + NH4(+) + keto-phenylpyruvate | intracellular | 1.4.1.20, 1.4.1.9 | LS215_RS06970 or hisC or LS215_RS08830 | -
MNXR1169_i: trans-cinnamate,NADH:oxygen oxidoreductase (2,3-hydroxylating) | H(+) + NADH(2-) + dioxygen + (2E)-3-phenylprop-2-enoate ⇌ (2E)-3-(cis-5,6-dihydroxycyclohexa-1,3-dien-1-yl)prop-2-enoate + NAD(+) | intracellular | 1.14.12.19 | LS215_RS03660 or MetaCyc_GHOW_769_MONOMER | -
MNXR4410_i: 3-phenylpropanoate,NADH:oxygen oxidoreductase (2,3-hydroxylating) | H(+) + NADH(2-) + 3-phenylpropionate + dioxygen ⇌ 3-(cis-5,6-dihydroxycyclohexa-1,3-dienyl)propanoate + NAD(+) | intracellular | 1.14.12.19 | LS215_RS03660 or MetaCyc_GHOW_769_MONOMER | -
MNXR60328_i: (S)-3-hydroxyacyl-CoA:NAD+ oxidoreductase | H(+) + NADH(2-) + 3-oxoadipyl-CoA(5-) ⇌ 3-hydroxyadipyl-CoA + NAD(+) | intracellular | 1.1.1.157, 1.1.1.35 | LS215_RS12605 or LS215_RS13000 | -
MNXR15084_i: Phenylethylalcohol:NAD+ oxidoreductase | H(+) + NADH(2-) + phenylacetaldehyde ⇌ 2-phenylethanol + NAD(+) | intracellular | 1.1.1.1, 1.1.1.90 | MetaCyc_GHOW_269_MONOMER or MetaCyc_GHOW_322_MONOMER or MetaCyc_GHOW_327_MONOMER or MetaCyc_GHOW_441_MONOMER or MetaCyc_GHOW_771_MONOMER or MetaCyc_GHOW_1522_MONOMER | -
MNXR10200_i: L-Phenylalanine:oxygen oxidoreductase (deaminating) | H2O + dioxygen + L-phenylalanine ⇌ NH4(+) + keto-phenylpyruvate + hydrogen peroxide | intracellular | 1.4.3.2 | LS215_RS06970 or hisC or LS215_RS08830 | -
MNXR32168_i: L-Phenylalanine:2-oxoglutarate aminotransferase | 2-oxoglutarate + L-phenylalanine ⇌ keto-phenylpyruvate + L-glutamate | intracellular | 2.6.1.1, 2.6.1.24, 2.6.1.42, 2.6.1.5, 2.6.1.57, 2.6.1.58, 2.6.1.60, 2.6.1.7, 2.6.1.9 | hisC or LS215_RS08830 or LS215_RS06970 or MetaCyc_GHOW_1190_MONOMER or MetaCyc_GHOW_1457_MONOMER | -
MNXR8072_i: L-phenylalanine:pyruvate aminotransferase | pyruvate + L-phenylalanine ⇌ keto-phenylpyruvate + L-alanine zwitterion | intracellular | 2.6.1.58 | LS215_RS06970 or hisC or LS215_RS08830 | -
MNXR19042_i: R09840 | H2O + phenylacetyl-CoA(4-) ⇌ H(+) + CoA + phenylacetate | intracellular | 3.1.2.- | LS215_RS02390 or LS215_RS14220 | -

Genes: LS215_RS14195, MetaCyc_GHOW_1170_MONOMER, MetaCyc_GHOW_2954_MONOMER, LS215_RS14235, MetaCyc_GHOW_2963_MONOMER, hisC, LS215_RS08830, LS215_RS06970, MetaCyc_GHOW_1190_MONOMER, MetaCyc_GHOW_1457_MONOMER, LS215_RS01850, LS215_RS03660, MetaCyc_GHOW_769_MONOMER, LS215_RS12605, LS215_RS13000, LS215_RS02390, LS215_RS14220, MetaCyc_GHOW_269_MONOMER, MetaCyc_GHOW_322_MONOMER, MetaCyc_GHOW_327_MONOMER, MetaCyc_GHOW_441_MONOMER, MetaCyc_GHOW_771_MONOMER, MetaCyc_GHOW_1522_MONOMER